L-methionine biosynthesis I in Ruminococcus sp. YE71
Subsystem of 244362.0 (lanl/friendlyNets), a genome-scale metabolic model of Ruminococcus sp. YE71. It holds 3 reactions.
The model file names no subsystems; reactions are grouped by the subsystem or pathway that their identifiers have in BiGG, VMH, KEGG or MetaCyc, so a group may be only a fragment of its pathway.

1. rxn42332_c0
   (2R)-2-azaniumyl-4-{[(2R)-2-azaniumyl-2-carboxylatoethyl]sulfanyl}butanoate → Homocysteine + Dehydroalanine  (cytosol)

2. rxn41492_c0
   Dehydroalanine → 2-iminiopropanoate  (cytosol)

3. rxn44493_c0
   H2O + 2-iminiopropanoate → NH3 + Pyruvate  (cytosol)